Microbial metabolism in diverse environments - Shewanella seohaensis (part 2 of 2)
KEGG pathway sseh01120
Organism: Shewanella seohaensis (Prokaryotes > Bacteria > other Gammaproteobacteria > Shewanella)
Derived from the reference map by orthology, which does not show that the pathway is active here.

Further reactions:
- 2-Oxoglutarate <=> Succinyl-CoA. 2-Oxoglutarate + CoA + NAD+ <=> Succinyl-CoA + CO2 + NADH + H+ (R08549, EC 1.2.1.105). Catalysed by 2-oxoglutarate dehydrogenase E1 component: N7V09_14725; dihydrolipoyl dehydrogenase: lpdA; 2-oxoglutarate dehydrogenase E2 component (dihydrolipoamide succinyltransferase): odhB (N7V09_14720).
- 4-Aminobutanoate <=> Succinate semialdehyde. 4-Aminobutanoate + 2-Oxoglutarate <=> Succinate semialdehyde + L-Glutamate (R01648, EC 2.6.1.19). Catalysed by 4-aminobutyrate aminotransferase / (S)-3-amino-2-methylpropionate transaminase / 5-aminovalerate transaminase: gabT.
- L-Glutamate <=> L-Glutamyl-tRNA(Glu). tRNA(Glu) + L-Glutamate + ATP <=> L-Glutamyl-tRNA(Glu) + Diphosphate + AMP (R05578, EC 6.1.1.17). Catalysed by glutamyl-tRNA synthetase: gltX (N7V09_16305).
- (S)-4-Amino-5-oxopentanoate <=> 5-Aminolevulinate. 5-Aminolevulinate <=> (S)-4-Amino-5-oxopentanoate (R02272, EC 5.4.3.8). Catalysed by glutamate-1-semialdehyde 2,1-aminomutase: hemL (N7V09_07920).
- 5-Aminolevulinate <=> Porphobilinogen. 2 5-Aminolevulinate <=> Porphobilinogen + 2 H2O (R00036, EC 4.2.1.24). Catalysed by porphobilinogen synthase: hemB (N7V09_04535), hemB (N7V09_11425).
- Porphobilinogen <=> Hydroxymethylbilane. 4 Porphobilinogen + H2O <=> Hydroxymethylbilane + 4 Ammonia (R00084, EC 2.5.1.61). Catalysed by hydroxymethylbilane synthase: hemC (N7V09_00405).
- Uroporphyrinogen III <=> Precorrin 2. 2 S-Adenosyl-L-methionine + Uroporphyrinogen III <=> 2 S-Adenosyl-L-homocysteine + Precorrin 2 (R03194, EC 2.1.1.107). Catalysed by uroporphyrin-III C-methyltransferase: cobA (N7V09_19085); uroporphyrin-III C-methyltransferase: N7V09_00415.
- Isocitrate <=> Glyoxylate. Isocitrate <=> Succinate + Glyoxylate (R00479, EC 4.1.3.1). Catalysed by isocitrate/methylisocitrate lyase: aceA.
- Isocitrate <=> 2-Oxoglutarate. Isocitrate + NAD+ <=> 2-Oxoglutarate + CO2 + NADH + H+ (R00709, EC 1.1.1.41). Catalysed by isocitrate dehydrogenase (NAD+): N7V09_08760.
- 3-Phospho-D-glycerate <=> 3-Phosphonooxypyruvate. 3-Phospho-D-glycerate + NAD+ <=> 3-Phosphonooxypyruvate + NADH + H+ (R01513, EC 1.1.1.95). Catalysed by D-3-phosphoglycerate dehydrogenase / 2-oxoglutarate reductase: serA (N7V09_06165).
- Glutaconyl-1-CoA <=> Crotonoyl-CoA. Glutaconyl-1-CoA <=> Crotonoyl-CoA + CO2 (R03028, EC 1.3.8.6, 7.2.4.5). Catalysed by carboxybiotin decarboxylase: N7V09_07450.
- L-Serine <=> O-Acetyl-L-serine. L-Serine + Acetyl-CoA <=> O-Acetyl-L-serine + CoA (R00586, EC 2.3.1.30). Catalysed by serine O-acetyltransferase: cysE (N7V09_11795).
- L-Serine <=> 5,10-Methylenetetrahydromethanopterin. L-Serine + 5,6,7,8-Tetrahydromethanopterin <=> 5,10-Methylenetetrahydromethanopterin + Glycine + H2O (R09099, EC 2.1.2.1). Catalysed by glycine hydroxymethyltransferase: N7V09_17780.
- 2-Phospho-D-glycerate <=> 3-Phospho-D-glycerate (R01518, EC 5.4.2.12). Catalysed by 2,3-bisphosphoglycerate-independent phosphoglycerate mutase: gpmM (N7V09_02305).
- alpha-D-Glucose 6-phosphate <=> beta-D-Fructose 6-phosphate (R02740, EC 5.3.1.9). Catalysed by glucose-6-phosphate isomerase: pgi.
- Homogentisate <=> 4-Maleylacetoacetate. Homogentisate + Oxygen <=> 4-Maleylacetoacetate (R02519, EC 1.13.11.5). Catalysed by homogentisate 1,2-dioxygenase: N7V09_10925.
- 4-Maleylacetoacetate <=> 4-Fumarylacetoacetate (R03181, EC 5.2.1.2). Catalysed by maleylacetoacetate isomerase: maiA (N7V09_09395).
- Formate <=> CO2. Formate + NAD+ <=> H+ + CO2 + NADH (R00519, EC 1.17.1.9). Catalysed by formate dehydrogenase major subunit: N7V09_03715, N7V09_03735; formate dehydrogenase iron-sulfur subunit: fdxH (N7V09_02080), fdh3B (N7V09_03710), fdh3B (N7V09_03730), fdxH (N7V09_12880); formate dehydrogenase subunit gamma: N7V09_02075, N7V09_03705, N7V09_03725, N7V09_12875, N7V09_19895.
- S-(Hydroxymethyl)glutathione <=> S-Formylglutathione. S-(Hydroxymethyl)glutathione + NAD+ <=> S-Formylglutathione + NADH + H+ (R06983, EC 1.1.1.284). Catalysed by S-(hydroxymethyl)glutathione dehydrogenase / alcohol dehydrogenase: N7V09_14180.
- S-Formylglutathione <=> Formate. S-Formylglutathione + H2O <=> Formate + Glutathione (R00527, EC 3.1.2.12). Catalysed by S-formylglutathione hydrolase: fghA (N7V09_14175).
- Coenzyme F420 <=> Coenzyme F420-3. ATP + Coenzyme F420 + L-Glutamate <=> ADP + Coenzyme F420-3 + Orthophosphate (R09401, EC 6.3.2.32). Catalysed by gamma-F420-2:alpha-L-glutamate ligase: N7V09_11325.
- L-Aspartate 4-semialdehyde <=> (2S,4S)-4-Hydroxy-2,3,4,5-tetrahydrodipicolinate. L-Aspartate 4-semialdehyde + Pyruvate <=> (2S,4S)-4-Hydroxy-2,3,4,5-tetrahydrodipicolinate + H2O (R10147, EC 4.3.3.7). Catalysed by 4-hydroxy-tetrahydrodipicolinate synthase: dapA (N7V09_15025).
- 3-Oxopimeloyl-CoA <=> Glutaryl-CoA. 3-Oxopimeloyl-CoA + CoA <=> Glutaryl-CoA + Acetyl-CoA (R05586, EC 2.3.1.16). Catalysed by acetyl-CoA acyltransferase: fadA, fadI.
- Ammonia <=> L-Glutamine. ATP + L-Glutamate + Ammonia <=> ADP + Orthophosphate + L-Glutamine (R00253, EC 6.3.1.2). Catalysed by glutamine synthetase: glnA (N7V09_00875), N7V09_07780.
- Acrylic acid <=> Acrylamide. Acrylic acid + Ammonia <=> Acrylamide + H2O (R05551, EC 3.5.1.4). Catalysed by amidase: N7V09_05905.
- 3'-Phosphoadenylyl sulfate <=> Adenylyl sulfate. 3'-Phosphoadenylyl sulfate + H2O <=> Adenylyl sulfate + Orthophosphate (R00508, EC 3.1.3.7). Catalysed by 3'(2'), 5'-bisphosphate nucleotidase: cysQ (N7V09_09325).
- O-Succinyl-L-homoserine + Hydrogen sulfide <=> L-Homocysteine + Succinate (R01288, EC 2.5.1.48). Catalysed by cystathionine gamma-synthase: metB (N7V09_05120).
- Thiosulfate <=> Sulfite. Thiosulfate + Cyanide ion <=> Sulfite + Thiocyanate (R01931, EC 2.8.1.1). Catalysed by thiosulfate/3-mercaptopyruvate sulfurtransferase: N7V09_07755; thiosulfate sulfurtransferase: glpE (N7V09_02765); thiosulfate sulfurtransferase: N7V09_00780, N7V09_16130.
- Thiosulfate <=> Hydrogen sulfide. Thiosulfate + Menaquinol <=> Sulfite + Hydrogen sulfide + Menaquinone (R10149, EC 1.8.5.5). Catalysed by thiosulfate reductase / polysulfide reductase chain A: phsA (N7V09_05095).
- Thiosulfate <=> Tetrathionate. Tetrathionate + 2 e- <=> 2 Thiosulfate (R10150). Catalysed by tetrathionate reductase subunit A: N7V09_20285; tetrathionate reductase subunit B: N7V09_20275; tetrathionate reductase subunit C: nrfD (N7V09_20280).
- D-Glucose 1-phosphate <=> UDP-glucose. UTP + D-Glucose 1-phosphate <=> Diphosphate + UDP-glucose (R00289, EC 2.7.7.9). Catalysed by UTP--glucose-1-phosphate uridylyltransferase: galU (N7V09_09370).
- UDP-glucose <=> UDP-glucuronate. UDP-glucose + H2O + 2 NAD+ <=> UDP-glucuronate + 2 NADH + 2 H+ (R00286, EC 1.1.1.22). Catalysed by UDPglucose 6-dehydrogenase: N7V09_02835.
- O-Phospho-L-serine <=> L-Serine. O-Phospho-L-serine + H2O <=> L-Serine + Orthophosphate (R00582, EC 3.1.3.3). Catalysed by phosphoserine phosphatase: serB (N7V09_18070).
- Ethanol <=> Acetaldehyde. Ethanol + NADP+ <=> Acetaldehyde + NADPH + H+ (R00746, EC 1.1.1.2). Catalysed by alcohol dehydrogenase (NADP+): N7V09_14815.
- Ethanol <=> Acetaldehyde. Ethanol + NAD+ <=> Acetaldehyde + NADH + H+ (R00754, EC 1.1.1.1). Catalysed by S-(hydroxymethyl)glutathione dehydrogenase / alcohol dehydrogenase: N7V09_14180; alcohol dehydrogenase: yiaY (N7V09_08565).
- D-Fructose 1-phosphate <=> Glycerone phosphate. D-Fructose 1-phosphate <=> Glycerone phosphate + D-Glyceraldehyde (R02568, EC 4.1.2.13). Catalysed by fructose-bisphosphate aldolase, class II: fba.
- alpha-D-Glucose <=> beta-D-Glucose (R01602, EC 5.1.3.3). Catalysed by aldose 1-epimerase: N7V09_05290, N7V09_12990.
- D-Glucose 1-phosphate <=> alpha-D-Glucose 6-phosphate (R00959, EC 5.4.2.2). Catalysed by phosphoglucomutase: pgm (N7V09_12700).
- Butanoyl-CoA <=> Crotonoyl-CoA. Butanoyl-CoA + NAD+ <=> Crotonoyl-CoA + NADH + H+ (R01171, EC 1.3.1.44). Catalysed by enoyl-[acyl-carrier protein] reductase / trans-2-enoyl-CoA reductase (NAD+): N7V09_10035.
- Benzoyl phosphate <=> Benzoate. Benzoyl phosphate + H2O <=> Benzoate + Orthophosphate (R01421, EC 3.6.1.7). Catalysed by acylphosphatase: N7V09_11750.
- Pyridoxamine <=> Pyridoxal. Pyridoxamine + H2O + Oxygen <=> Pyridoxal + Ammonia + Hydrogen peroxide (R01710, EC 1.4.3.5). Catalysed by pyridoxamine 5'-phosphate oxidase: pdxH (N7V09_15165).
- Pyridoxine <=> Pyridoxal. Pyridoxine + Oxygen <=> Pyridoxal + Hydrogen peroxide (R01711, EC 1.4.3.5). Catalysed by pyridoxamine 5'-phosphate oxidase: pdxH.
- O-Phospho-L-homoserine <=> L-Threonine. O-Phospho-L-homoserine + H2O <=> L-Threonine + Orthophosphate (R01466, EC 4.2.3.1). Catalysed by threonine synthase: thrC (N7V09_17505).
- L-Threonine <=> Glycine. L-Threonine <=> Glycine + Acetaldehyde (R00751, EC 4.1.2.48). Catalysed by threonine aldolase: ltaE (N7V09_17150).
- L-Homoserine <=> L-Aspartate 4-semialdehyde. L-Homoserine + NAD+ <=> L-Aspartate 4-semialdehyde + NADH + H+ (R01773, EC 1.1.1.3). Catalysed by bifunctional aspartokinase / homoserine dehydrogenase 1: thrA; bifunctional aspartokinase / homoserine dehydrogenase 2: N7V09_05125.
- L-Homoserine <=> L-Aspartate 4-semialdehyde. L-Homoserine + NADP+ <=> L-Aspartate 4-semialdehyde + NADPH + H+ (R01775, EC 1.1.1.3). Catalysed by bifunctional aspartokinase / homoserine dehydrogenase 1: thrA; bifunctional aspartokinase / homoserine dehydrogenase 2: N7V09_05125.
- L-Homoserine <=> O-Succinyl-L-homoserine. Succinyl-CoA + L-Homoserine <=> CoA + O-Succinyl-L-homoserine (R01777, EC 2.3.1.46). Catalysed by homoserine O-succinyltransferase/O-acetyltransferase: metA (N7V09_09420).
- (4R,7R)-4-Isopropenyl-7-methyl-2-oxo-oxepanone <=> (3R)-6-Hydroxy-3-isopropenyl-heptanoate. (4R,7R)-4-Isopropenyl-7-methyl-2-oxo-oxepanone + H2O <=> (3R)-6-Hydroxy-3-isopropenyl-heptanoate (R06390, EC 3.1.1.83). Catalysed by epsilon-lactone hydrolase: N7V09_20435.
- Trimethylamine N-oxide <=> Trimethylamine. Trimethylamine + 2 Ferricytochrome c + H2O <=> Trimethylamine N-oxide + 2 Ferrocytochrome c + 2 H+ (R02560, EC 1.7.2.3). Catalysed by trimethylamine-N-oxide reductase (cytochrome c): torA (N7V09_18025).
- epsilon-Caprolactone <=> 6-Hydroxyhexanoic acid. epsilon-Caprolactone + H2O <=> 6-Hydroxyhexanoic acid (R03751, EC 3.1.1.83). Catalysed by epsilon-lactone hydrolase: N7V09_20435.
- N-Succinyl-LL-2,6-diaminoheptanedioate <=> LL-2,6-Diaminoheptanedioate. N-Succinyl-LL-2,6-diaminoheptanedioate + H2O <=> Succinate + LL-2,6-Diaminoheptanedioate (R02734, EC 3.5.1.18). Catalysed by succinyl-diaminopimelate desuccinylase: dapE (N7V09_13775).
- LL-2,6-Diaminoheptanedioate <=> meso-2,6-Diaminoheptanedioate (R02735, EC 5.1.1.7). Catalysed by diaminopimelate epimerase: dapF (N7V09_00380).
- 2-Carboxy-2,5-dihydro-5-oxofuran-2-acetate <=> 2-Oxo-2,3-dihydrofuran-5-acetate. 2-Carboxy-2,5-dihydro-5-oxofuran-2-acetate <=> 2-Oxo-2,3-dihydrofuran-5-acetate + CO2 (R03470, EC 4.1.1.44). Catalysed by 4-carboxymuconolactone decarboxylase: N7V09_05425.
- 3-Hydroxy-3-(4-methylpent-3-en-1-yl)glutaryl-CoA <=> 7-Methyl-3-oxo-6-octenoyl-CoA. 3-Hydroxy-3-(4-methylpent-3-en-1-yl)glutaryl-CoA <=> 7-Methyl-3-oxo-6-octenoyl-CoA + Acetate (R08090, EC 4.1.3.4). Catalysed by hydroxymethylglutaryl-CoA lyase: N7V09_14950.
- 7-Methyl-3-oxo-6-octenoyl-CoA <=> 5-Methylhex-4-enoyl-CoA + Acetyl-CoA. 7-Methyl-3-oxo-6-octenoyl-CoA + CoA <=> 5-Methylhex-4-enoyl-CoA + Acetyl-CoA (R08091, EC 2.3.1.16). Catalysed by acetyl-CoA acyltransferase: fadA, fadI.
- 5-Methyl-3-oxo-4-hexenoyl-CoA <=> 3-Methylcrotonyl-CoA. 5-Methyl-3-oxo-4-hexenoyl-CoA + CoA <=> 3-Methylcrotonyl-CoA + Acetyl-CoA (R08095, EC 2.3.1.16). Catalysed by acetyl-CoA acyltransferase: fadA, fadI.
- O-Phospho-L-serine <=> 3-Phosphonooxypyruvate. O-Phospho-L-serine + 2-Oxoglutarate <=> 3-Phosphonooxypyruvate + L-Glutamate (R04173, EC 2.6.1.52). Catalysed by phosphoserine aminotransferase: serC (N7V09_13440).
- 2,3,4,5-Tetrahydrodipicolinate <=> (2S,4S)-4-Hydroxy-2,3,4,5-tetrahydrodipicolinate. 2,3,4,5-Tetrahydrodipicolinate + NAD+ + H2O <=> (2S,4S)-4-Hydroxy-2,3,4,5-tetrahydrodipicolinate + NADH + H+ (R04198, EC 1.17.1.8). Catalysed by 4-hydroxy-tetrahydrodipicolinate reductase: dapB (N7V09_18525).
- 2,3,4,5-Tetrahydrodipicolinate <=> (2S,4S)-4-Hydroxy-2,3,4,5-tetrahydrodipicolinate. 2,3,4,5-Tetrahydrodipicolinate + NADP+ + H2O <=> (2S,4S)-4-Hydroxy-2,3,4,5-tetrahydrodipicolinate + NADPH + H+ (R04199, EC 1.17.1.8). Catalysed by 4-hydroxy-tetrahydrodipicolinate reductase: dapB.
- Protoanemonin <=> cis-Acetylacrylate. Protoanemonin + H2O <=> cis-Acetylacrylate (R05510, EC 3.1.1.45). Catalysed by carboxymethylenebutenolidase: N7V09_06630.
- 2,3,4,5-Tetrahydrodipicolinate <=> N-Succinyl-2-L-amino-6-oxoheptanedioate. Succinyl-CoA + 2,3,4,5-Tetrahydrodipicolinate + H2O <=> CoA + N-Succinyl-2-L-amino-6-oxoheptanedioate (R04365, EC 2.3.1.117). Catalysed by 2,3,4,5-tetrahydropyridine-2,6-dicarboxylate N-succinyltransferase: dapD (N7V09_09175).
- N-Succinyl-LL-2,6-diaminoheptanedioate <=> N-Succinyl-2-L-amino-6-oxoheptanedioate. N-Succinyl-LL-2,6-diaminoheptanedioate + 2-Oxoglutarate <=> N-Succinyl-2-L-amino-6-oxoheptanedioate + L-Glutamate (R04475, EC 2.6.1.17). Catalysed by acetylornithine/N-succinyldiaminopimelate aminotransferase: N7V09_20430.
- cis-4-Carboxymethylenebut-2-en-4-olide <=> 2-Maleylacetate. cis-4-Carboxymethylenebut-2-en-4-olide + H2O <=> 2-Maleylacetate (R03893, EC 3.1.1.45). Catalysed by carboxymethylenebutenolidase: N7V09_06630.
- trans-3-Chloro-2-propene-1-ol <=> trans-3-Chloroallyl aldehyde. trans-3-Chloro-2-propene-1-ol + NAD+ <=> trans-3-Chloroallyl aldehyde + NADH + H+ (R05233, EC 1.1.1.1). Catalysed by S-(hydroxymethyl)glutathione dehydrogenase / alcohol dehydrogenase: N7V09_14180; alcohol dehydrogenase: yiaY.
- cis-3-Chloro-2-propene-1-ol <=> cis-3-Chloroallyl aldehyde. cis-3-Chloro-2-propene-1-ol + NAD+ <=> cis-3-Chloroallyl aldehyde + NADH + H+ (R05234, EC 1.1.1.1). Catalysed by S-(hydroxymethyl)glutathione dehydrogenase / alcohol dehydrogenase: N7V09_14180; alcohol dehydrogenase: yiaY.
- Benzoylacetyl-CoA <=> Benzoyl-CoA. Benzoylacetyl-CoA + CoA <=> Benzoyl-CoA + Acetyl-CoA (R05506, EC 2.3.1.16). Catalysed by acetyl-CoA acyltransferase: fadA, fadI.
- cis-2-Chloro-4-carboxymethylenebut-2-en-1,4-olide <=> 2-Chloromaleylacetate. cis-2-Chloro-4-carboxymethylenebut-2-en-1,4-olide + H2O <=> 2-Chloromaleylacetate (R05511, EC 3.1.1.45). Catalysed by carboxymethylenebutenolidase: N7V09_06630.
- trans-4-Carboxymethylenebut-2-en-4-olide <=> 2-Maleylacetate. trans-4-Carboxymethylenebut-2-en-4-olide + H2O <=> 2-Maleylacetate (R06838, EC 3.1.1.45). Catalysed by carboxymethylenebutenolidase: N7V09_06630.
- (4S,7R)-4-Isopropenyl-7-methyl-2-oxo-oxepanone <=> (3S)-6-Hydroxy-3-isopropenyl-heptanoate. (4S,7R)-4-Isopropenyl-7-methyl-2-oxo-oxepanone + H2O <=> (3S)-6-Hydroxy-3-isopropenyl-heptanoate (R06392, EC 3.1.1.83). Catalysed by epsilon-lactone hydrolase: N7V09_20435.
- 2,5-Dichloro-carboxymethylenebut-2-en-4-olide <=> 2,5-Dichloro-4-oxohex-2-enedioate. 2,5-Dichloro-carboxymethylenebut-2-en-4-olide + H2O <=> 2,5-Dichloro-4-oxohex-2-enedioate (R06835, EC 3.1.1.45). Catalysed by carboxymethylenebutenolidase: N7V09_06630.
- 1-Hydroxymethylnaphthalene <=> 1-Naphthaldehyde. 1-Hydroxymethylnaphthalene + NAD+ <=> 1-Naphthaldehyde + NADH + H+ (R06917, EC 1.1.1.1). Catalysed by S-(hydroxymethyl)glutathione dehydrogenase / alcohol dehydrogenase: N7V09_14180; alcohol dehydrogenase: yiaY.
- (2-Naphthyl)methanol <=> 2-Naphthaldehyde. (2-Naphthyl)methanol + NAD+ <=> 2-Naphthaldehyde + NADH + H+ (R06927, EC 1.1.1.1). Catalysed by S-(hydroxymethyl)glutathione dehydrogenase / alcohol dehydrogenase: N7V09_14180; alcohol dehydrogenase: yiaY.
- 2-Phenylacetamide <=> Phenylacetic acid. 2-Phenylacetamide + H2O <=> Phenylacetic acid + Ammonia (R02540, EC 3.5.1.4). Catalysed by amidase: N7V09_05905.
- Benzamide <=> Benzoate. Benzamide + H2O <=> Benzoate + Ammonia (R05590, EC 3.5.1.4). Catalysed by amidase: N7V09_05905.
- Trinitrotoluene <=> 4-Hydroxylamino-2,6-dinitrotoluene. Trinitrotoluene + 2 NADPH + 2 H+ <=> 4-Hydroxylamino-2,6-dinitrotoluene + 2 NADP+ + H2O (R08014, EC 1.-.-.-). Catalysed by nitroreductase / dihydropteridine reductase: nfsB (N7V09_19005); N-ethylmaleimide reductase: N7V09_17415.
- Trinitrotoluene <=> 4-Hydroxylamino-2,6-dinitrotoluene. Trinitrotoluene + 2 NADH + 2 H+ <=> 4-Hydroxylamino-2,6-dinitrotoluene + 2 NAD+ + H2O (R08017, EC 1.-.-.-). Catalysed by nitroreductase / dihydropteridine reductase: nfsB; N-ethylmaleimide reductase: N7V09_17415.
- Trinitrotoluene <=> 2-Hydroxylamino-4,6-dinitrotoluene. Trinitrotoluene + 2 NADH + 2 H+ <=> 2-Hydroxylamino-4,6-dinitrotoluene + 2 NAD+ + H2O (R08042, EC 1.-.-.-). Catalysed by nitroreductase / dihydropteridine reductase: nfsB; N-ethylmaleimide reductase: N7V09_17415.
- 5-Fluoromuconolactone <=> 2-Maleylacetate. 5-Fluoromuconolactone + H2O <=> 2-Maleylacetate + Hydrofluoric acid (R08120, EC 3.1.1.45). Catalysed by carboxymethylenebutenolidase: N7V09_06630.
- 4-Fluoromuconolactone <=> 2-Maleylacetate. 4-Fluoromuconolactone + H2O <=> 2-Maleylacetate + Hydrofluoric acid (R08121, EC 3.1.1.45). Catalysed by carboxymethylenebutenolidase: N7V09_06630.
- 2,3,5-Trichlorodienelactone <=> 2,3,5-Trichloromaleylacetate. 2,3,5-Trichlorodienelactone + H2O <=> 2,3,5-Trichloromaleylacetate (R09136, EC 3.1.1.45). Catalysed by carboxymethylenebutenolidase: N7V09_06630.
- 3-Chloro-2-methyldienelactone <=> 3-Chloro-2-methylmaleylacetate. 3-Chloro-2-methyldienelactone + H2O <=> 3-Chloro-2-methylmaleylacetate (R09220, EC 3.1.1.45). Catalysed by carboxymethylenebutenolidase: N7V09_06630.
- 2-Chloro-5-methyl-cis-dienelactone <=> 2-Chloro-5-methylmaleylacetate. 2-Chloro-5-methyl-cis-dienelactone + H2O <=> 2-Chloro-5-methylmaleylacetate (R09222, EC 3.1.1.45). Catalysed by carboxymethylenebutenolidase: N7V09_06630.
- 3,24-Dioxocholest-4-en-26-oyl-CoA <=> 3-Oxochol-4-en-24-oyl-CoA. 3,24-Dioxocholest-4-en-26-oyl-CoA + CoA <=> 3-Oxochol-4-en-24-oyl-CoA + Propanoyl-CoA (R13467, EC 2.3.1.16). Catalysed by acetyl-CoA acyltransferase: fadA, fadI.
- 3,22-Dioxochol-4-en-24-oyl-CoA <=> 3-Oxopregnene-20-carboxyl-CoA. 3,22-Dioxochol-4-en-24-oyl-CoA + CoA <=> 3-Oxopregnene-20-carboxyl-CoA + Acetyl-CoA (R13471, EC 2.3.1.16). Catalysed by acetyl-CoA acyltransferase: fadA, fadI.
- 3-[(3aS,4S,5R,7aS)-5-Hydroxy-7a-methyl-1-oxooctahydro-1H-inden-4-yl]-3-oxopropanoyl-CoA <=> (3aS,4S,5R,7aS)-5-Hydroxy-7a-methyl-1-oxooctahydro-1H-indene-4-carboxyl-CoA + Acetyl-CoA. 3-[(3aS,4S,5R,7aS)-5-Hydroxy-7a-methyl-1-oxooctahydro-1H-inden-4-yl]-3-oxopropanoyl-CoA + CoA <=> (3aS,4S,5R,7aS)-5-Hydroxy-7a-methyl-1-oxooctahydro-1H-indene-4-carboxyl-CoA + Acetyl-CoA (R13479, EC 2.3.1.16). Catalysed by acetyl-CoA acyltransferase: fadA, fadI.
- 9-Carboxy-6-methyl-3,7-dioxononanoyl-CoA <=> 7-Carboxy-4-methyl-5-oxoheptanoyl-CoA. 9-Carboxy-6-methyl-3,7-dioxononanoyl-CoA + CoA <=> 7-Carboxy-4-methyl-5-oxoheptanoyl-CoA + Acetyl-CoA (R13483, EC 2.3.1.16). Catalysed by acetyl-CoA acyltransferase: fadA, fadI.

Other genes on the map:
- torC (N7V09_18020): pentaheme c-type cytochrome TorC [K03532]
- torD (N7V09_18030): molecular chaperone TorD [K03533]
- fdx (N7V09_11830): ISC system 2Fe-2S type ferredoxin [K04755]

Modules complete in this genome:
- Pentose phosphate pathway, oxidative phase, glucose-6P => ribulose-5P (M00006)
- Entner-Doudoroff pathway, glucose-6P => glyceraldehyde-3P + pyruvate (M00008)
- Phosphate acetyltransferase-acetate kinase pathway, acetyl-CoA => acetate (M00579)
- CAM (Crassulacean acid metabolism), dark (M00168)
